AGORA2 Streptococcus agalactiae MRI Z1 214: Transport, extracellular (part 1 of 3)
Organism: Streptococcus agalactiae MRI Z1 214
469 reactions and 125 genes.

reaction | equation | compartment | EC | gene rule | PMID
1,2 diacylglycerol transport (extracellular to cytoplasm, n-C18:0) | 1,2-Diacyl-sn-glycerol (dioctadecanoyl, n-C18:0) [extracellular space] => 1,2-Diacyl-sn-glycerol (dioctadecanoyl, n-C18:0) [cytosol] | several | - | - | -
Glucuronate transport in via proton symport (in),1-hydroxy S-ibuprofen-glucuronide | 1-hydroxy S-ibuprofen-glucuronide [extracellular space] + H+ [extracellular space] => 1-hydroxy S-ibuprofen-glucuronide [cytosol] + H+ [cytosol] | several | - | - | -
beta-glucuronidase reaction product export,1-hydroxy S-ibuprofen | 1-hydroxy S-ibuprofen [cytosol] => 1-hydroxy S-ibuprofen [extracellular space] | several | - | - | -
Glucuronate transport in via proton symport 1-OH-midazolam-glucuronide | 1-OH-midazolam-glucuronide [extracellular space] + H+ [extracellular space] => 1-OH-midazolam-glucuronide [cytosol] + H+ [cytosol] | several | - | - | -
beta-glucuronidase reaction product export 1-OH-midazolam | 1-OH-midazolam [cytosol] => 1-OH-midazolam [extracellular space] | several | - | - | -
Glucuronate transport in via proton symport 2-hydroxy-atorvastatin-acyl-glucuronide | 2-hydroxy-atorvastatin-acyl-glucuronide [extracellular space] + H+ [extracellular space] => 2-hydroxy-atorvastatin-acyl-glucuronide [cytosol] + H+ [cytosol] | several | - | - | -
beta-glucuronidase reaction product export 2-hydroxy-atorvastatin-acid / ortho-hydroxy-atorvastatin acid | 2-hydroxy-atorvastatin-acid / ortho-hydroxy-atorvastatin acid [cytosol] => 2-hydroxy-atorvastatin-acid / ortho-hydroxy-atorvastatin acid [extracellular space] | several | - | - | -
Glucuronate transport in via proton symport 2-hydroxy-atorvastatin-lactone-glucuronide | 2-hydroxy-atorvastatin-lactone-glucuronide [extracellular space] + H+ [extracellular space] => 2-hydroxy-atorvastatin-lactone-glucuronide [cytosol] + H+ [cytosol] | several | - | - | -
beta-glucuronidase reaction product export 2-hydroxy-atorvastatin-lactone / ortho-hydroxy-atorvastatin lactone | 2-hydroxy-atorvastatin-lactone / ortho-hydroxy-atorvastatin lactone [cytosol] => 2-hydroxy-atorvastatin-lactone / ortho-hydroxy-atorvastatin lactone [extracellular space] | several | - | - | -
Glucuronate transport in via proton symport (in),2-hydroxy S-ibuprofen-glucuronide | 2-hydroxy S-ibuprofen-glucuronide [extracellular space] + H+ [extracellular space] => 2-hydroxy S-ibuprofen-glucuronide [cytosol] + H+ [cytosol] | several | - | - | -
beta-glucuronidase reaction product export,2-hydroxy-S-ibuprofen | 2-hydroxy-S-ibuprofen [cytosol] => 2-hydroxy-S-ibuprofen [extracellular space] | several | - | - | -
Glucuronate transport in via proton symport 2-Hydroxy Carbamazepine Glucuronide | 2-Hydroxy Carbamazepine Glucuronide [extracellular space] + H+ [extracellular space] => 2-Hydroxy Carbamazepine Glucuronide [cytosol] + H+ [cytosol] | several | - | - | -
beta-glucuronidase reaction product export 2-Hydroxycarbamazepine | 2-Hydroxycarbamazepine [cytosol] => 2-Hydroxycarbamazepine [extracellular space] | several | - | - | -
Glucuronate transport in via proton symport 2-Hydroxymetronidazole Glucuronide | 2-Hydroxymetronidazole Glucuronide [extracellular space] + H+ [extracellular space] => 2-Hydroxymetronidazole Glucuronide [cytosol] + H+ [cytosol] | several | - | - | -
beta-glucuronidase reaction product export 2-Hydroxymetronidazole | 2-Hydroxymetronidazole [cytosol] => 2-Hydroxymetronidazole [extracellular space] | several | - | - | -
Glucuronate transport in via proton symport (in),3-hydroxy S-ibuprofen-glucuronide | 3-hydroxy S-ibuprofen-glucuronide [extracellular space] + H+ [extracellular space] => 3-hydroxy S-ibuprofen-glucuronide [cytosol] + H+ [cytosol] | several | - | - | -
beta-glucuronidase reaction product export,3-hydroxy S-ibuprofen | 3-hydroxy S-ibuprofen [cytosol] => 3-hydroxy S-ibuprofen [extracellular space] | several | - | - | -
beta-glucuronidase reaction product export 3-methoxy-acetaminophen | 3-methoxy-acetaminophen [cytosol] => 3-methoxy-acetaminophen [extracellular space] | several | - | - | -
Glucuronate transport in via proton symport 3-Hydroxy Carbamazepine Glucuronide | 3-Hydroxy Carbamazepine Glucuronide [extracellular space] + H+ [extracellular space] => 3-Hydroxy Carbamazepine Glucuronide [cytosol] + H+ [cytosol] | several | - | - | -
beta-glucuronidase reaction product export 3-Hydroxycarbamazepine | 3-Hydroxycarbamazepine [cytosol] => 3-Hydroxycarbamazepine [extracellular space] | several | - | - | -
Glucuronate transport in via proton symport 3-Hydroxydesloratadine Glucuronide | 3-Hydroxydesloratadine Glucuronide [extracellular space] + H+ [extracellular space] => 3-Hydroxydesloratadine Glucuronide [cytosol] + H+ [cytosol] | several | - | - | -
beta-glucuronidase reaction product export 3-Hydroxydesloratadine | 3-Hydroxydesloratadine [cytosol] => 3-Hydroxydesloratadine [extracellular space] | several | - | - | -
Glucuronate transport in via proton symport 3-Hydroxy N-Desethylamiodarone Glucuronide (3-Hydroxy_MDEA_Glc) (M15) | 3-Hydroxy N-Desethylamiodarone Glucuronide (3-Hydroxy_MDEA_Glc) (M15) [extracellular space] + H+ [extracellular space] => 3-Hydroxy N-Desethylamiodarone Glucuronide (3-Hydroxy_MDEA_Glc) (M15) [cytosol] + H+ [cytosol] | several | - | - | -
beta-glucuronidase reaction product export 3-Hydroxy N-Desethylamiodarone (3-Hydroxy_MDEA) (M8) | 3-Hydroxy N-Desethylamiodarone (3-Hydroxy_MDEA) (M8) [cytosol] => 3-Hydroxy N-Desethylamiodarone (3-Hydroxy_MDEA) (M8) [extracellular space] | several | - | - | -
Glucuronate transport in via proton symport 3-Hydroxymorphinan O-Glucuronide | 3-Hydroxymorphinan O-Glucuronide [extracellular space] + H+ [extracellular space] => 3-Hydroxymorphinan O-Glucuronide [cytosol] + H+ [cytosol] | several | - | - | -
beta-glucuronidase reaction product export 3-Hydroxymorphinan | 3-Hydroxymorphinan [cytosol] => 3-Hydroxymorphinan [extracellular space] | several | - | - | -
Glucuronate transport in via proton symport 4-Dehydroxytempol 1-O-Glucuronide | 4-Dehydroxytempol 1-O-Glucuronide [extracellular space] + H+ [extracellular space] => 4-Dehydroxytempol 1-O-Glucuronide [cytosol] + H+ [cytosol] | several | - | - | -
beta-glucuronidase reaction product export 4-Dehydroxytempol | 4-Dehydroxytempol [cytosol] => 4-Dehydroxytempol [extracellular space] | several | - | - | -
Glucuronate transport in via proton symport 4-OH-midazolam-glucuronide | 4-OH-midazolam-glucuronide [extracellular space] + H+ [extracellular space] => 4-OH-midazolam-glucuronide [cytosol] + H+ [cytosol] | several | - | - | -
beta-glucuronidase reaction product export 4-OH-midazolam | 4-OH-midazolam [cytosol] => 4-OH-midazolam [extracellular space] | several | - | - | -
Glucuronate transport in via proton symport 4-Hydroxydiclofenac Glucuronide | 4-Hydroxydiclofenac Glucuronide [extracellular space] + H+ [extracellular space] => 4-Hydroxydiclofenac Glucuronide [cytosol] + H+ [cytosol] | several | - | - | -
beta-glucuronidase reaction product export 4-Hydroxydiclofenac | 4-Hydroxydiclofenac [cytosol] => 4-Hydroxydiclofenac [extracellular space] | several | - | - | -
Glucuronate transport in via proton symport 4-Hydroxybenzyl Ketoprofen Glucuronide | 4-Hydroxybenzyl Ketoprofen Glucuronide [extracellular space] + H+ [extracellular space] => 4-Hydroxybenzyl Ketoprofen Glucuronide [cytosol] + H+ [cytosol] | several | - | - | -
beta-glucuronidase reaction product export 4-Hydroxybenzyl Ketoprofen | 4-Hydroxybenzyl Ketoprofen [cytosol] => 4-Hydroxybenzyl Ketoprofen [extracellular space] | several | - | - | -
Glucuronate transport in via proton symport 4-Hydroxy Levamisole Glucuronide | 4-Hydroxy Levamisole Glucuronide [extracellular space] + H+ [extracellular space] => 4-Hydroxy Levamisole Glucuronide [cytosol] + H+ [cytosol] | several | - | - | -
beta-glucuronidase reaction product export 4-Hydroxy Levamisole (M1) | 4-Hydroxy Levamisole (M1) [cytosol] => 4-Hydroxy Levamisole (M1) [extracellular space] | several | - | - | -
Glucuronate transport in via proton symport 4-Hydroxymethamphetamine Glucuronide | 4-Hydroxymethamphetamine Glucuronide [extracellular space] + H+ [extracellular space] => 4-Hydroxymethamphetamine Glucuronide [cytosol] + H+ [cytosol] | several | - | - | -
beta-glucuronidase reaction product export 4-Hydroxymethamphetamine | 4-Hydroxymethamphetamine [cytosol] => 4-Hydroxymethamphetamine [extracellular space] | several | - | - | -
Glucuronate transport in via proton symport 4-Hydroxypropranolol Glucuronide | 4-Hydroxypropranolol Glucuronide [extracellular space] + H+ [extracellular space] => 4-Hydroxypropranolol Glucuronide [cytosol] + H+ [cytosol] | several | - | - | -
beta-glucuronidase reaction product export 4-Hydroxypropanolol | 4-Hydroxypropanolol [cytosol] => 4-Hydroxypropanolol [extracellular space] | several | - | - | -
Glucuronate transport in via proton symport 4-Hydroxy Triazolam Glucuronide | 4-Hydroxy Triazolam Glucuronide [extracellular space] + H+ [extracellular space] => 4-Hydroxy Triazolam Glucuronide [cytosol] + H+ [cytosol] | several | - | - | -
beta-glucuronidase reaction product export 4-Hydroxytriazolam | 4-Hydroxytriazolam [cytosol] => 4-Hydroxytriazolam [extracellular space] | several | - | - | -
Glucuronate transport in via proton symport 4-Hydroxyvoriconazole Glucuronide | 4-Hydroxyvoriconazole Glucuronide [extracellular space] + H+ [extracellular space] => 4-Hydroxyvoriconazole Glucuronide [cytosol] + H+ [cytosol] | several | - | - | -
beta-glucuronidase reaction product export 4-Hydroxyvoriconazole | 4-Hydroxyvoriconazole [cytosol] => 4-Hydroxyvoriconazole [extracellular space] | several | - | - | -
Glucuronate transport in via proton symport 5-hydroxy-fluvastatin-glucuronide | 5-hydroxy-fluvastatin-glucuronide [extracellular space] + H+ [extracellular space] => 5-hydroxy-fluvastatin-glucuronide [cytosol] + H+ [cytosol] | several | - | - | -
beta-glucuronidase reaction product export 5-hydroxy-fluvastatin | 5-hydroxy-fluvastatin [cytosol] => 5-hydroxy-fluvastatin [extracellular space] | several | - | - | -
Glucuronate transport in via proton symport 5-Hydroxy-Sulfapyridine-O-Glucuronide | 5-Hydroxy-Sulfapyridine-O-Glucuronide [extracellular space] + H+ [extracellular space] => 5-Hydroxy-Sulfapyridine-O-Glucuronide [cytosol] + H+ [cytosol] | several | - | - | -
beta-glucuronidase reaction product export 5-Hydroxy-Sulfapyridine | 5-Hydroxy-Sulfapyridine [cytosol] => 5-Hydroxy-Sulfapyridine [extracellular space] | several | - | - | -
Glucuronate transport in via proton symport 6-beta-OH-gliclazide-glucuronide | 6-beta-OH-gliclazide-glucuronide [extracellular space] + H+ [extracellular space] => 6-beta-OH-gliclazide-glucuronide [cytosol] + H+ [cytosol] | several | - | - | -
beta-glucuronidase reaction product export 6-beta-OH-gliclazide | 6-beta-OH-gliclazide [cytosol] => 6-beta-OH-gliclazide [extracellular space] | several | - | - | -
Glucuronate transport in via proton symport 6-hydroxy-fluvastatin-glucuronide | 6-hydroxy-fluvastatin-glucuronide [extracellular space] + H+ [extracellular space] => 6-hydroxy-fluvastatin-glucuronide [cytosol] + H+ [cytosol] | several | - | - | -
beta-glucuronidase reaction product export 6-hydroxy-fluvastatin | 6-hydroxy-fluvastatin [cytosol] => 6-hydroxy-fluvastatin [extracellular space] | several | - | - | -
Glucuronate transport in via proton symport (in),7-beta-OH-gliclazide-glucuronide | 7-beta-OH-gliclazide-glucuronide [extracellular space] + H+ [extracellular space] => 7-beta-OH-gliclazide-glucuronide [cytosol] + H+ [cytosol] | several | - | - | -
beta-glucuronidase reaction product export,7-beta-OH-gliclazide | 7-beta-OH-gliclazide [cytosol] => 7-beta-OH-gliclazide [extracellular space] | several | - | - | -
Glucuronate transport in via proton symport 7-hydroxy-Efavirenz Glucuronide | 7-hydroxy-Efavirenz Glucuronide [extracellular space] + H+ [extracellular space] => 7-hydroxy-Efavirenz Glucuronide [cytosol] + H+ [cytosol] | several | - | - | -
beta-glucuronidase reaction product export 7-hydroxy-Efavirenz | 7-hydroxy-Efavirenz [cytosol] => 7-hydroxy-Efavirenz [extracellular space] | several | - | - | -
Glucuronate transport in via proton symport 8 14-Dihydroxyefavirenz Glucuronide | 8,14-Dihydroxyefavirenz Glucuronide [extracellular space] + H+ [extracellular space] => 8,14-Dihydroxyefavirenz Glucuronide [cytosol] + H+ [cytosol] | several | - | - | -
beta-glucuronidase reaction product export 8 14-Dihydroxyefavirenz | 8,14-Dihydroxyefavirenz [cytosol] => 8,14-Dihydroxyefavirenz [extracellular space] | several | - | - | -
Glucuronate transport in via proton symport 8-hydroxy-Efavirenz Glucuronide | 8-hydroxy-Efavirenz Glucuronide [extracellular space] + H+ [extracellular space] => 8-hydroxy-Efavirenz Glucuronide [cytosol] + H+ [cytosol] | several | - | - | -
beta-glucuronidase reaction product export 8-hydroxy-Efavirenz | 8-hydroxy-Efavirenz [cytosol] => 8-hydroxy-Efavirenz [extracellular space] | several | - | - | -
Acetaldehyde Reversible Transport | Acetaldehyde [extracellular space] <=> Acetaldehyde [cytosol] | several | - | - | -
N-acetylglucosamine transport via proton symport irreversible | N-acetyl-D-glucosamine [extracellular space] + H+ [extracellular space] => N-acetyl-D-glucosamine [cytosol] + H+ [cytosol] | several | - | - | -
N-Acetyl-D-glucosamine transport via PEP:Pyr PTS | N-acetyl-D-glucosamine [extracellular space] + Phosphoenolpyruvate [cytosol] => N-acetyl-D-glucosamine 6-phosphate(2-) [cytosol] + Pyruvate [cytosol] | several | 2.7.1.69 | SAG0162_RS17410 and unknown genes | -
Glucuronate transport in via proton symport Acetaminophen glucuronide | Acetaminophen glucuronide [extracellular space] + H+ [extracellular space] => Acetaminophen glucuronide [cytosol] + H+ [cytosol] | several | - | - | -
Glucuronate transport in via proton symport Acetaminophen Glucuronide | Acetaminophen Glucuronide [extracellular space] + H+ [extracellular space] => Acetaminophen Glucuronide [cytosol] + H+ [cytosol] | several | - | - | -
beta-glucuronidase reaction product export Acetaminophen | acetaminophen/ paracetamol [cytosol] => acetaminophen/ paracetamol [extracellular space] | several | - | - | -
N-acetylneuraminic acid uptake via ABC transporter | N-acetylneuraminate [extracellular space] + ATP [cytosol] + H2O [cytosol] => N-acetylneuraminate [cytosol] + ADP [cytosol] + H+ [cytosol] + phosphate [cytosol] | several | - | - | -
R acetoin diffusion | (R)-Acetoin [extracellular space] <=> (R)-Acetoin [cytosol] | several | - | - | -
Glucuronate transport in via proton symport Acetyl 4-Aminobenzoylglycine Glucuronide | Acetyl 4-Aminobenzoylglycine Glucuronide [extracellular space] + H+ [extracellular space] => Acetyl 4-Aminobenzoylglycine Glucuronide [cytosol] + H+ [cytosol] | several | - | - | -
beta-glucuronidase reaction product export Acetyl 4-Aminobenzoylglycine | Acetyl 4-Aminobenzoylglycine [cytosol] => Acetyl 4-Aminobenzoylglycine [extracellular space] | several | - | - | -
acetate transporter | Acetate [extracellular space] <=> Acetate [cytosol] | several | - | - | -
Adenosylcobalamin transport via ABC system | Adenosylcobalamin [extracellular space] + ATP [cytosol] + H2O [cytosol] => Adenosylcobalamin [cytosol] + ADP [cytosol] + H+ [cytosol] + phosphate [cytosol] | several | - | 1154877.3.1801_58.peg | -
L-alanyl-L-aspartate transport via ABC system | L-alanyl-L-aspartate [extracellular space] + ATP [cytosol] + H2O [cytosol] => ADP [cytosol] + L-alanyl-L-aspartate [cytosol] + H+ [cytosol] + phosphate [cytosol] | several | - | SAG0162_RS15005 or (SAG0162_RS15015 or SAG0162_RS20530) or (SAG0162_RS20535 or SAG0162_RS15010) or (SAG0162_RS15025 or SAG0162_RS18205) | -
L-alanyl-L-glutamine transport via ABC system | L-alanyl-L-glutamine [extracellular space] + ATP [cytosol] + H2O [cytosol] => ADP [cytosol] + L-alanyl-L-glutamine [cytosol] + H+ [cytosol] + phosphate [cytosol] | several | - | SAG0162_RS15005 or (SAG0162_RS20530 or SAG0162_RS15015) or (SAG0162_RS15010 or SAG0162_RS20535) or (SAG0162_RS15025 or SAG0162_RS18205) | -
L-alanyl-L-glutamate transport via ABC system | L-alanyl-L-glutamate [extracellular space] + ATP [cytosol] + H2O [cytosol] => ADP [cytosol] + L-alanyl-L-glutamate [cytosol] + H+ [cytosol] + phosphate [cytosol] | several | - | SAG0162_RS15005 or (SAG0162_RS15015 or SAG0162_RS20530) or (SAG0162_RS15010 or SAG0162_RS20535) or (SAG0162_RS15025 or SAG0162_RS18205) | -
L-alanylglycine transport via ABC system | L-alanylglycine [extracellular space] + ATP [cytosol] + H2O [cytosol] => ADP [cytosol] + L-alanylglycine [cytosol] + H+ [cytosol] + phosphate [cytosol] | several | - | SAG0162_RS15005 or (SAG0162_RS20530 or SAG0162_RS15015) or (SAG0162_RS15010 or SAG0162_RS20535) or (SAG0162_RS15025 or SAG0162_RS18205) | -
L-alanyl-L-histidine transport via ABC system | L-alanyl-L-histidine [extracellular space] + ATP [cytosol] + H2O [cytosol] => ADP [cytosol] + L-alanyl-L-histidine [cytosol] + H+ [cytosol] + phosphate [cytosol] | several | - | SAG0162_RS15005 or (SAG0162_RS15015 or SAG0162_RS20530) or (SAG0162_RS15010 or SAG0162_RS20535) or (SAG0162_RS18205 or SAG0162_RS15025) | -
L-alanyl-L-leucine transport via ABC system | L-alanyl-L-leucine [extracellular space] + ATP [cytosol] + H2O [cytosol] => ADP [cytosol] + L-alanyl-L-leucine [cytosol] + H+ [cytosol] + phosphate [cytosol] | several | - | SAG0162_RS15005 or (SAG0162_RS20530 or SAG0162_RS15015) or (SAG0162_RS15010 or SAG0162_RS20535) or (SAG0162_RS18205 or SAG0162_RS15025) | -
L-alanyl-L-threonine transport via ABC system | L-alanyl-L-threonine [extracellular space] + ATP [cytosol] + H2O [cytosol] => ADP [cytosol] + L-alanyl-L-threonine [cytosol] + H+ [cytosol] + phosphate [cytosol] | several | - | SAG0162_RS15005 or (SAG0162_RS15015 or SAG0162_RS20530) or (SAG0162_RS20535 or SAG0162_RS15010) or (SAG0162_RS18205 or SAG0162_RS15025) | -
L-Alanine Reversible Transport via Proton Symport | L-alanine [extracellular space] + H+ [extracellular space] <=> L-alanine [cytosol] + H+ [cytosol] | several | - | - | -
Glucuronate transport in via proton symport 4-Hydroxyalprazolam Glucuronide | 4-Hydroxyalprazolam Glucuronide [extracellular space] + H+ [extracellular space] => 4-Hydroxyalprazolam Glucuronide [cytosol] + H+ [cytosol] | several | - | - | -
beta-glucuronidase reaction product export 4-Hydroxyalprazolam | 4-Hydroxyalprazolam [cytosol] => 4-Hydroxyalprazolam [extracellular space] | several | - | - | -
Glucuronate transport in via proton symport Alpha-Hydroxyalprazolam Glucuronide | Alpha-Hydroxyalprazolam Glucuronide [extracellular space] + H+ [extracellular space] => Alpha-Hydroxyalprazolam Glucuronide [cytosol] + H+ [cytosol] | several | - | - | -
beta-glucuronidase reaction product export Alpha-Hydroxyalprazolam | Alpha-Hydroxyalprazolam [cytosol] => Alpha-Hydroxyalprazolam [extracellular space] | several | - | - | -
Glucuronate transport in via proton symport Desmethylalfentanil Glucuronide (AM14 Glucuronide) | Desmethylalfentanil Glucuronide (AM14 Glucuronide) [extracellular space] + H+ [extracellular space] => Desmethylalfentanil Glucuronide (AM14 Glucuronide) [cytosol] + H+ [cytosol] | several | - | - | -
beta-glucuronidase reaction product export Desmethylalfentanil (AM14) | Desmethylalfentanil (AM14) [cytosol] => Desmethylalfentanil (AM14) [extracellular space] | several | - | - | -
beta-glucuronidase reaction product export AM1c (cyclosporine) | AM1c (cyclosporine) [cytosol] => AM1c (cyclosporine) [extracellular space] | several | - | - | -
Glucuronate transport in via proton symport AM1c-glucuronide (cyclosporine) | AM1c-glucuronide (cyclosporine) [extracellular space] + H+ [extracellular space] => AM1c-glucuronide (cyclosporine) [cytosol] + H+ [cytosol] | several | - | - | -
Glucuronate transport in via proton symport N-(4-Hydroxyphenyl)Propanamide Glucuronide (AM5 Glucuronide) | N-(4-Hydroxyphenyl)Propanamide Glucuronide (AM5 Glucuronide) [extracellular space] + H+ [extracellular space] => N-(4-Hydroxyphenyl)Propanamide Glucuronide (AM5 Glucuronide) [cytosol] + H+ [cytosol] | several | - | - | -
beta-glucuronidase reaction product export N-(4-Hydroxyphenyl)Propanamide (AM5) | N-(4-Hydroxyphenyl)Propanamide (AM5) [cytosol] => N-(4-Hydroxyphenyl)Propanamide (AM5) [extracellular space] | several | - | - | -
Glucuronate transport in via proton symport Desmethylnoralfentanil Glucuronide (AM6 Glucuronide) | Desmethylnoralfentanil Glucuronide (AM6 Glucuronide) [extracellular space] + H+ [extracellular space] => Desmethylnoralfentanil Glucuronide (AM6 Glucuronide) [cytosol] + H+ [cytosol] | several | - | - | -
beta-glucuronidase reaction product export Desmethylnoralfentanil (AM6) | Desmethylnoralfentanil (AM6) [cytosol] => Desmethylnoralfentanil (AM6) [extracellular space] | several | - | - | -
Glucuronate transport in via proton symport Carboxylamiodarone Glucuronide (M19) | Carboxylamiodarone Glucuronide (M19) [extracellular space] + H+ [extracellular space] => Carboxylamiodarone Glucuronide (M19) [cytosol] + H+ [cytosol] | several | - | - | -
beta-glucuronidase reaction product export Carboxylamiodarone (M12) | Carboxylamiodarone (M12) [cytosol] => Carboxylamiodarone (M12) [extracellular space] | several | - | - | -
Glucuronate transport in via proton symport Amiodarone Glucuronide (M16) | Amiodarone Glucuronide (M16) [extracellular space] + H+ [extracellular space] => Amiodarone Glucuronide (M16) [cytosol] + H+ [cytosol] | several | - | - | -
beta-glucuronidase reaction product export Amiodarone | Amiodarone [cytosol] => Amiodarone [extracellular space] | several | - | - | -
Glucuronate transport in via proton symport Amantadine M6 Glucuronide | Amantadine M6 Glucuronide [extracellular space] + H+ [extracellular space] => Amantadine M6 Glucuronide [cytosol] + H+ [cytosol] | several | - | - | -
beta-glucuronidase reaction product export Oxidation Product Of M3 M6 | Oxidation Product Of M3 M6 [cytosol] => Oxidation Product Of M3 M6 [extracellular space] | several | - | - | -
Glucuronate transport in via proton symport 4-Aminobenzoylglycine Glucuronide | 4-Aminobenzoylglycine Glucuronide [extracellular space] + H+ [extracellular space] => 4-Aminobenzoylglycine Glucuronide [cytosol] + H+ [cytosol] | several | - | - | -
beta-glucuronidase reaction product export 4-Aminobenzoylglycine | 4-Aminobenzoylglycine [cytosol] => 4-Aminobenzoylglycine [extracellular space] | several | - | - | -
arbutin transport via PEP:Pyr PTS | Arbutin [extracellular space] + Phosphoenolpyruvate [cytosol] => Arbutin 6-phosphate [cytosol] + Pyruvate [cytosol] | several | - | (SAG0162_RS18655 or SAG0162_RS0112565) and (SAG0162_RS0112565 or SAG0162_RS18655) and SAG0162_RS17410 and (SAG0162_RS18655 or SAG0162_RS0112565) and unknown gene | -
L-arabinose transport via ABC system | L-arabinose [extracellular space] + ATP [cytosol] + H2O [cytosol] => ADP [cytosol] + L-arabinose [cytosol] + H+ [cytosol] + phosphate [cytosol] | several | 3.6.3.17 | SAG0162_RS14145 | -
L-arginine transport via ABC system | L-arginine [extracellular space] + ATP [cytosol] + H2O [cytosol] => ADP [cytosol] + L-arginine [cytosol] + H+ [cytosol] + phosphate [cytosol] | several | 3.6.3.21 | 1154877.3.682_30.peg | -
Y+Lat2 Utilized Transport | L-arginine [extracellular space] + Ornithine [cytosol] <=> L-arginine [cytosol] + Ornithine [extracellular space] | several | - | 1154877.3.762.peg or 1154877.3.805.peg | -
L arginine transport in via proton symport | L-arginine [extracellular space] + H+ [extracellular space] => L-arginine [cytosol] + H+ [cytosol] | several | - | - | -
arsenobetaine transport in via ABC system | Arsenobetaine [extracellular space] + ATP [cytosol] + H2O [cytosol] => ADP [cytosol] + Arsenobetaine [cytosol] + H+ [cytosol] + phosphate [cytosol] | several | - | SAG0162_RS19190 and SAG0162_RS19185 and SAG0162_RS19185 | -
L-asparagine reversible transport via proton symport | L-asparagine [extracellular space] + H+ [extracellular space] <=> L-asparagine [cytosol] + H+ [cytosol] | several | - | - | -
L-aspartate reversible transport via proton symport | L-aspartate [extracellular space] + H+ [extracellular space] <=> L-aspartate [cytosol] + H+ [cytosol] | several | - | - | -
beta-glucuronidase reaction product export atorvastatin-acid | atorvastatin-acid [cytosol] => atorvastatin-acid [extracellular space] | several | - | - | -
Glucuronate transport in via proton symport atorvastatin-acyl-glucuronide / G2 | atorvastatin-acyl-glucuronide / G2 [extracellular space] + H+ [extracellular space] => atorvastatin-acyl-glucuronide / G2 [cytosol] + H+ [cytosol] | several | - | - | -
Glucuronate transport in via proton symport atorvastatin-ether-glucuronide -G1 | atorvastatin-ether-glucuronide -G1 [extracellular space] + H+ [extracellular space] => atorvastatin-ether-glucuronide -G1 [cytosol] + H+ [cytosol] | several | - | - | -
Glucuronate transport in via proton symport atorvastatin-lactone-ether-glucuronide / G3 | atorvastatin-lactone-ether-glucuronide / G3 [extracellular space] + H+ [extracellular space] => atorvastatin-lactone-ether-glucuronide / G3 [cytosol] + H+ [cytosol] | several | - | - | -
beta-glucuronidase reaction product export atorvastatin-lactone | atorvastatin-lactone [cytosol] => atorvastatin-lactone [extracellular space] | several | - | - | -
Glucuronate transport in via proton symport Bis-(P-Hydroxy-Phenyl)-Pyridyl-2-Methane Glucuronide | Bis-(P-Hydroxy-Phenyl)-Pyridyl-2-Methane Glucuronide [extracellular space] + H+ [extracellular space] => Bis-(P-Hydroxy-Phenyl)-Pyridyl-2-Methane Glucuronide [cytosol] + H+ [cytosol] | several | - | - | -
beta-glucuronidase reaction product export (Bis-(P-Hydroxyphenyl)-Pyridyl-2-Methane | (Bis-(P-Hydroxyphenyl)-Pyridyl-2-Methane [cytosol] => (Bis-(P-Hydroxyphenyl)-Pyridyl-2-Methane [extracellular space] | several | - | - | -
beta-glucuronidase reaction product export BILR 355 | BILR 355 [cytosol] => BILR 355 [extracellular space] | several | - | - | -
Glucuronate transport in via proton symport BILR M10 | BILR M10 [extracellular space] + H+ [extracellular space] => BILR M10 [cytosol] + H+ [cytosol] | several | - | - | -
Glucuronate transport in via proton symport BILR M12 | BILR M12 [extracellular space] + H+ [extracellular space] => BILR M12 [cytosol] + H+ [cytosol] | several | - | - | -
beta-glucuronidase reaction product export BILR M14 | BILR M14 [cytosol] => BILR M14 [extracellular space] | several | - | - | -
Glucuronate transport in via proton symport BILR M15 | BILR M15 [extracellular space] + H+ [extracellular space] => BILR M15 [cytosol] + H+ [cytosol] | several | - | - | -
Glucuronate transport in via proton symport BILR M16 | BILR M16 [extracellular space] + H+ [extracellular space] => BILR M16 [cytosol] + H+ [cytosol] | several | - | - | -
beta-glucuronidase reaction product export BILR M7 | BILR M7 [cytosol] => BILR M7 [extracellular space] | several | - | - | -
Glucuronate transport in via proton symport Bosentan Glucuronide | Bosentan Glucuronide [extracellular space] + H+ [extracellular space] => Bosentan Glucuronide [cytosol] + H+ [cytosol] | several | - | - | -
beta-glucuronidase reaction product export Bosentan | Bosentan [cytosol] => Bosentan [extracellular space] | several | - | - | -
Biotin transport via ABC system | ATP [cytosol] + Biotin [extracellular space] + H2O [cytosol] => ADP [cytosol] + Biotin [cytosol] + H+ [cytosol] + phosphate [cytosol] | several | - | 1154877.3.2189_16.peg | -
Glucuronate transport in via proton symport Benzoic Acid Glucuronide | Benzoic Acid Glucuronide [extracellular space] + H+ [extracellular space] => Benzoic Acid Glucuronide [cytosol] + H+ [cytosol] | several | - | - | -
beta-glucuronidase reaction product export Benzoate | benzoate [cytosol] => benzoate [extracellular space] | several | - | - | -
Glucuronate transport in via proton symport (in),S-carboxy ibuprofen glucuronide | S-carboxy ibuprofen glucuronide [extracellular space] + H+ [extracellular space] => S-carboxy ibuprofen glucuronide [cytosol] + H+ [cytosol] | several | - | - | -
beta-glucuronidase reaction product export,S-carboxy ibuprofen | S-carboxy ibuprofen [cytosol] => S-carboxy ibuprofen [extracellular space] | several | - | - | -
Calcium transport via proton antiport, irreversible | calcium(2+) [extracellular space] + H+ [cytosol] => calcium(2+) [cytosol] + H+ [extracellular space] | several | - | - | -
Glucuronate transport in via proton symport Carbamazepine Glucuronide | Carbamazepine Glucuronide [extracellular space] + H+ [extracellular space] => Carbamazepine Glucuronide [cytosol] + H+ [cytosol] | several | - | - | -
beta-glucuronidase reaction product export Carbamazepine | Carbamazepine [cytosol] => Carbamazepine [extracellular space] | several | - | - | -
Glucuronate transport in via proton symport CD6168 Glucuronide | CD6168 Glucuronide [extracellular space] + H+ [extracellular space] => CD6168 Glucuronide [cytosol] + H+ [cytosol] | several | - | - | -
beta-glucuronidase reaction product export CD6168 | CD6168 [cytosol] => CD6168 [extracellular space] | several | - | - | -
cellobiose transport via PEPPyr PTS | cellobiose [extracellular space] + Phosphoenolpyruvate [cytosol] => 6-Phospho-beta-D-glucosyl-(1,4)-D-glucose [cytosol] + Pyruvate [cytosol] | several | - | (unknown gene and SAG0162_RS20760) or SAG0162_RS20755 | -
L-cysteinylglycine transport via ABC system | ATP [cytosol] + L-cysteinylglycine [extracellular space] + H2O [cytosol] => ADP [cytosol] + L-cysteinylglycine [cytosol] + H+ [cytosol] + phosphate [cytosol] | several | - | SAG0162_RS15005 or (SAG0162_RS20530 or SAG0162_RS15015) or (SAG0162_RS20535 or SAG0162_RS15010) or (SAG0162_RS15025 or SAG0162_RS18205) | -
Glucuronate transport in via proton symport Chloramphenicol 3-Glucuronide | Chloramphenicol 3-Glucuronide [extracellular space] + H+ [extracellular space] => Chloramphenicol 3-Glucuronide [cytosol] + H+ [cytosol] | several | - | - | -
choline transport via ABC system | ATP [cytosol] + Choline [extracellular space] + H2O [cytosol] => ADP [cytosol] + Choline [cytosol] + H+ [cytosol] + phosphate [cytosol] | several | - | SAG0162_RS22380 and SAG0162_RS22375 and unknown gene and SAG0162_RS22370 | -
Choline ABC transport | ATP [cytosol] + Choline sulfate [extracellular space] + H2O [cytosol] => ADP [cytosol] + Choline sulfate [cytosol] + H+ [cytosol] + phosphate [cytosol] | several | - | SAG0162_RS22380 and SAG0162_RS22375 and SAG0162_RS22370 and unknown gene | -
Glucuronate transport in via proton symport Carboxycelecoxib Glucuronide | Carboxycelecoxib Glucuronide [extracellular space] + H+ [extracellular space] => Carboxycelecoxib Glucuronide [cytosol] + H+ [cytosol] | several | - | - | -
beta-glucuronidase reaction product export Carboxycelecoxib | Carboxycelecoxib [cytosol] => Carboxycelecoxib [extracellular space] | several | - | - | -
Glucuronate transport in via proton symport Celecoxib Glucuronide | Celecoxib Glucuronide [extracellular space] + H+ [extracellular space] => Celecoxib Glucuronide [cytosol] + H+ [cytosol] | several | - | - | -
beta-glucuronidase reaction product export Celecoxib | Celecoxib [cytosol] => Celecoxib [extracellular space] | several | - | - | -
beta-glucuronidase reaction product export Clopidogrel Carboxylic Acid | Clopidogrel Carboxylic Acid [cytosol] => Clopidogrel Carboxylic Acid [extracellular space] | several | - | - | -
Glucuronate transport in via proton symport Clopidogrel Acyl-Beta-D-Glucuronide | Clopidogrel Acyl-Beta-D-Glucuronide [extracellular space] + H+ [extracellular space] => Clopidogrel Acyl-Beta-D-Glucuronide [cytosol] + H+ [cytosol] | several | - | - | -
CO2 Transporter via Diffusion | CO2 [extracellular space] <=> CO2 [cytosol] | several | - | - | -
cobalt transport in/out via permease (no H+) | Co2+ [cytosol] <=> Co2+ [extracellular space] | several | - | SAG0162_RS23505 or SAG0162_RS18370 or SAG0162_RS23800 | -
L-carnitine transport via ABC system | ATP [cytosol] + L-Carnitine [extracellular space] + H2O [cytosol] => ADP [cytosol] + L-Carnitine [cytosol] + H+ [cytosol] + phosphate [cytosol] | several | - | SAG0162_RS22380 and SAG0162_RS22375 and SAG0162_RS22370 and unknown gene | -
beta-glucuronidase reaction product export cerivastatin-M1 | cerivastatin-M1 [cytosol] => cerivastatin-M1 [extracellular space] | several | - | - | -
beta-glucuronidase reaction product export cerivastatin-M23 | cerivastatin-M23 [cytosol] => cerivastatin-M23 [extracellular space] | several | - | - | -
Crotono-betaine ABC transport | ATP [cytosol] + crotonobetaine [extracellular space] + H2O [cytosol] => ADP [cytosol] + crotonobetaine [cytosol] + H+ [cytosol] + phosphate [cytosol] | several | - | SAG0162_RS19185 and SAG0162_RS19190 and SAG0162_RS19185 | -
Glucuronate transport in via proton symport cerivastatin-M1-glucuronide | cerivastatin-M1-glucuronide [extracellular space] + H+ [extracellular space] => cerivastatin-M1-glucuronide [cytosol] + H+ [cytosol] | several | - | - | -
Glucuronate transport in via proton symport cerivastatin-M23-glucuronide | cerivastatin-M23-glucuronide [extracellular space] + H+ [extracellular space] => cerivastatin-M23-glucuronide [cytosol] + H+ [cytosol] | several | - | - | -
L-cysteine transport via ABC system | ATP [cytosol] + L-cysteine [extracellular space] + H2O [cytosol] => ADP [cytosol] + L-cysteine [cytosol] + H+ [cytosol] + phosphate [cytosol] | several | 3.6.3.21 | 1154877.3.1138_20.peg or 1154877.3.1139_19.peg or 1154877.3.1405_19.peg | -
Glucuronate transport in via proton symport Deaminated Amiodarone Glucuronide (M14) | Deaminated Amiodarone Glucuronide (M14) [extracellular space] + H+ [extracellular space] => Deaminated Amiodarone Glucuronide (M14) [cytosol] + H+ [cytosol] | several | - | - | -
beta-glucuronidase reaction product export Deaminated Amiodarone (M5) | Deaminated Amiodarone (M5) [cytosol] => Deaminated Amiodarone (M5) [extracellular space] | several | - | - | -